One subsystem of AGORA2 Streptococcus mutans SA38, a genome-scale metabolic model of Streptococcus mutans SA38, version 2.01: 3 reactions and 4 genes.

1. L-ascorbate 6-phosphate lactonase, EC 3.1.1.-
   L-ascorbate-6-phosphate + Water -> 3-keto-L-gulonate-6-phosphate + proton  (cytosol)
   Genes: SMU103_RS04445
   MetaNetX MNXR68413

2. galactarate dehydratase, EC 4.2.1.42
   D-Galactarate -> 5-Dehydro-4-deoxy-D-glucarate + Water  (cytosol)
   Genes: WP_002266206.1 or SMU103_RS03055
   MetaNetX MNXR2498

3. L-Gulono-1,4-lactone lactonohydrolase
   L-gulono-1,4-lactone + Water <-> L-gulonate + proton  (cytosol)
   Genes: WP_002266491.1

Genes: SMU103_RS04445, WP_002266206.1, SMU103_RS03055, WP_002266491.1

Subsystem: Ascorbate and aldarate metabolism